Alanine, aspartate and glutamate metabolism in Lactococcus lactis subsp. lactis Il1403
Subsystem of KBase model GCF_000006865.1, a genome-scale metabolic model of Lactococcus lactis subsp. lactis Il1403. It holds 10 reactions and 12 genes.
The model file names no subsystems; reactions are grouped by the subsystem or pathway that their identifiers have in BiGG, VMH, KEGG or MetaCyc, so a group may be only a fragment of its pathway.

1. L-Alanine:NAD+ oxidoreductase (deaminating), EC 1.4.1.1
   H2O + NAD + L-Alanine ⇌ NADH + NH3 + Pyruvate + H+  (cytosol)
   Genes: L64332

2. L-aspartate:L-glutamine amido-ligase (AMP-forming), EC 6.3.5.4
   H2O + ATP + L-Aspartate + L-Glutamine → PPi + AMP + L-Glutamate + 2 H+ + L-Asparagine  (cytosol)
   Genes: L00396

3. L-glutamine:D-fructose-6-phosphate isomerase (deaminating), EC 2.6.1.16
   L-Glutamine + D-fructose-6-phosphate ⇌ L-Glutamate + D-Glucosamine phosphate  (cytosol)
   Genes: L33556

4. L-Glutamate:ammonia ligase (ADP-forming), EC 6.3.1.2
   ATP + NH3 + L-Glutamate → ADP + Phosphate + L-Glutamine + H+  (cytosol)
   Genes: L0118

5. L-Glutamate:NADP+ oxidoreductase (transaminating), EC 1.4.1.13
   NADP + 2 L-Glutamate ⇌ NADPH + 2-Oxoglutarate + L-Glutamine + H+  (cytosol)
   Genes: L114827 and L0119

6. L-Aspartate:2-oxoglutarate aminotransferase, EC 2.6.1.1
   2-Oxoglutarate + L-Aspartate ⇌ L-Glutamate + Oxaloacetate  (cytosol)
   Genes: L0098 and L91456

7. L-glutamate 1-carboxy-lyase (4-aminobutanoate-forming), EC 4.1.1.15
   L-Glutamate + H+ → CO2 + GABA  (cytosol)
   Genes: L123581

8. L-Asparagine amidohydrolase, EC 3.5.1.1, 3.5.1.38
   H2O + L-Asparagine → NH3 + L-Aspartate  (cytosol)
   Genes: L142722

9. L-Citrulline:L-aspartate ligase (AMP-forming), EC 6.3.4.5
   ATP + L-Aspartate + Citrulline ⇌ PPi + AMP + 2 H+ + L-Argininosuccinate  (cytosol)
   Genes: L126739

10. 2-(Nomega-L-arginino)succinate arginine-lyase (fumarate-forming), EC 4.3.2.1
   L-Argininosuccinate ⇌ L-Arginine + Fumarate  (cytosol)
   Genes: L0114